One subsystem of Mada85 (Talon-Jost/SynCom), a genome-scale metabolic model of an organism or community that the file does not name: 14 reactions and 8 genes.

1. Cystathionine L-homocysteine-lyase (deaminating), EC 4.4.1.13, 4.4.1.6, 4.4.1.8
   H2O + Cystathionine → Pyruvate + NH3 + Homocysteine  (cytosol)
   Genes: gnl_DSMZ_unitig_0_quiver_consensus_1164917_1166221 or gnl_DSMZ_unitig_0_quiver_consensus_1931995_1930985 or gnl_DSMZ_unitig_0_quiver_consensus_2573318_2572194 or gnl_DSMZ_unitig_0_quiver_consensus_966678_965632

2. L-Cystine L-Cysteine-lyase (deaminating), EC 4.4.1.1, 4.2.1.15
   H2O + L-Cystine ⇌ Pyruvate + NH3 + Thiocysteine  (cytosol)
   Genes: gnl_DSMZ_unitig_0_quiver_consensus_1164917_1166221 or gnl_DSMZ_unitig_0_quiver_consensus_1931995_1930985 or gnl_DSMZ_unitig_0_quiver_consensus_2573318_2572194 or gnl_DSMZ_unitig_0_quiver_consensus_966678_965632
   KEGG R02408; MetaNetX MNXR96943

3. 5-Methyltetrahydropteroyltri-L-glutamate:L-homocysteine S-methyltransferase, EC 2.1.1.14
   Homocysteine + 5-Methyltetrahydropteroyltri-L-glutamate → L-Methionine + Tetrahydropteroyltri-L-glutamate  (cytosol)
   KEGG R04405; MetaNetX MNXR101555

4. 5-methyltetrahydropteroyltri-L-glutamate:L-selenohomocysteine Se-methyltransferase, EC 2.1.1.13
   5-Methyltetrahydropteroyltri-L-glutamate + Selenohomocysteine ⇌ Tetrahydropteroyltri-L-glutamate + Selenomethionine  (cytosol)
   Genes: gnl_DSMZ_unitig_0_quiver_consensus_1667335_1670913

5. O3-Acetyl-L-serine acetate-lyase (adding hydrogen sulfide), EC 2.5.1.47
   O-Acetyl-L-serine + H2S2O3 ⇌ H+ + Acetate + S-sulfocysteine  (cytosol)
   Genes: gnl_DSMZ_unitig_0_quiver_consensus_2574755_2573382 or gnl_DSMZ_unitig_0_quiver_consensus_2873559_2872642
   KEGG R03132; MetaNetX MNXR95415

6. cysteine synthase (Selenide), EC 2.5.1.47
   O-Acetyl-L-serine + Selenide ⇌ H+ + Acetate + L-Selenocysteine  (cytosol)
   Genes: gnl_DSMZ_unitig_0_quiver_consensus_2574755_2573382 or gnl_DSMZ_unitig_0_quiver_consensus_2873559_2872642
   KEGG R03601; MetaNetX MNXR95414

7. O3-Acetyl-L-serine acetate-lyase (adding hydrogen sulfide), EC 2.5.1.47
   O-Acetyl-L-serine + Selenide → H+ + Acetate + Selenocysteine  (cytosol)
   Genes: gnl_DSMZ_unitig_0_quiver_consensus_2574755_2573382 or gnl_DSMZ_unitig_0_quiver_consensus_2873559_2872642
   KEGG R03601; MetaNetX MNXR95414

8. Selenocystathionine L-homocysteine-lyase (deaminating), EC 4.4.1.13, 4.4.1.6, 4.4.1.8
   H2O + Selenocystathionine → Pyruvate + NH3 + Selenohomocysteine  (cytosol)
   Genes: gnl_DSMZ_unitig_0_quiver_consensus_1164917_1166221 or gnl_DSMZ_unitig_0_quiver_consensus_1931995_1930985 or gnl_DSMZ_unitig_0_quiver_consensus_2573318_2572194 or gnl_DSMZ_unitig_0_quiver_consensus_966678_965632
   KEGG R04941; MetaNetX MNXR104316

9. O3-acetyl-L-serine:thiosulfate 2-amino-2-carboxyethyltransferase (reducing, L-cysteine-forming), EC 2.5.1.49
   O-Acetyl-L-serine + H2S2O3 + trdrd → H+ + Acetate + L-Cysteine + Sulfite + trdox  (cytosol)
   Genes: gnl_DSMZ_unitig_0_quiver_consensus_1164917_1166221 or gnl_DSMZ_unitig_0_quiver_consensus_1932070_1930985 or gnl_DSMZ_unitig_0_quiver_consensus_2574755_2573382 or gnl_DSMZ_unitig_0_quiver_consensus_2873559_2872642
   KEGG R04859; MetaNetX MNXR95636

10. L-Cysteine hydrogen-sulfide-lyase (deaminating; pyruvate-forming), EC 4.4.1.1, 4.2.1.15
   H2O + L-Cysteine → H+ + Pyruvate + NH3 + H2S  (cytosol)
   Genes: gnl_DSMZ_unitig_0_quiver_consensus_1164917_1166221 or gnl_DSMZ_unitig_0_quiver_consensus_1931995_1930985 or gnl_DSMZ_unitig_0_quiver_consensus_2573318_2572194 or gnl_DSMZ_unitig_0_quiver_consensus_966678_965632
   KEGG R00782; MetaNetX MNXR96994

11. O3-acetyl-L-serine:hydrogen-sulfide 2-amino-2-carboxyethyltransferase, EC 2.5.1.47
   H2S + O-Acetyl-L-serine → Acetate + L-Cysteine  (cytosol)
   Genes: gnl_DSMZ_unitig_0_quiver_consensus_2574755_2573382 or gnl_DSMZ_unitig_0_quiver_consensus_2873559_2872642
   KEGG R00897; MetaNetX MNXR97007

12. S-Alkyl-L-cysteine alkylthiol-lyase (deaminating), EC 4.4.1.13, 4.4.1.6, 4.4.1.8
   H2O + H+ + S-Alkyl-L-cysteine → Pyruvate + NH3 + Alkyl thiol  (cytosol)
   Genes: gnl_DSMZ_unitig_0_quiver_consensus_1164917_1166221 or gnl_DSMZ_unitig_0_quiver_consensus_1931995_1930985 or gnl_DSMZ_unitig_0_quiver_consensus_2573318_2572194 or gnl_DSMZ_unitig_0_quiver_consensus_966678_965632
   KEGG R02953; MetaNetX MNXR107849

13. RS-CH2-CH(NH3+)COO- thiol-lyase (deaminating), EC 4.4.1.13, 4.4.1.6, 4.4.1.8
   H2O + H+ + S-Aryl-L-cysteine → Pyruvate + NH3 + RSH  (cytosol)
   Genes: gnl_DSMZ_unitig_0_quiver_consensus_1164917_1166221 or gnl_DSMZ_unitig_0_quiver_consensus_1931995_1930985 or gnl_DSMZ_unitig_0_quiver_consensus_2573318_2572194 or gnl_DSMZ_unitig_0_quiver_consensus_966678_965632
   KEGG R03528; MetaNetX MNXR108231

14. L-cystathionine L-homocysteine-lyase (deaminating; pyruvate-forming), EC 4.4.1.13, 4.4.1.6, 4.4.1.8
   H2O + (2R)-2-azaniumyl-4-{[(2R)-2-azaniumyl-2-carboxylatoethyl]sulfanyl}butanoate → Pyruvate + NH3 + Homocysteine  (cytosol)
   Genes: gnl_DSMZ_unitig_0_quiver_consensus_1164917_1166221 or gnl_DSMZ_unitig_0_quiver_consensus_1931995_1930985 or gnl_DSMZ_unitig_0_quiver_consensus_2573318_2572194 or gnl_DSMZ_unitig_0_quiver_consensus_966678_965632

Subsystem: seleno-amino acid biosynthesis (plants)